Pentose and glucuronate interconversions in Saccharomyces cerevisiae S288C
Subsystem of Model Exported from COBRA Toolbox (hongzhonglu/yeast_GEM_multi_omics_analysis), a genome-scale metabolic model of Saccharomyces cerevisiae S288C. It holds 6 reactions and 2 genes.

reaction | equation | compartment | EC | gene rule | PMID
r_0205: arabinose reductase | H+ + L-arabinose + NADPH → L-arabinitol + NADP(+) | cytoplasm | - | GRE3 | -
r_4489: L-arabinitol:NAD+ 4-oxidoreductase (L-xylulose-forming) | L-arabinitol + NAD → H+ + NADH + L-xylulose | cytoplasm | - | - | -
r_4490: Xylitol:NADP+ 4-oxidoreductase (L-xylulose-forming) | H+ + NADPH + L-xylulose ⇌ NADP(+) + xylitol | cytoplasm | - | - | -
r_0365: endopolygalacturonase | H2O + pectin → D-galacturonate | cytoplasm | - | PGU1 | -
r_1093: xylose reductase | D-xylose + H+ + NADPH → NADP(+) + xylitol | cytoplasm | - | GRE3 | -
r_4492: D-arabinitol:NAT 4-oxidoreductase | NAD + D-arabinitol → D-xylulose + H+ + NADH | cytoplasm | - | - | -

Genes: GRE3, PGU1